Fatty acid elongation in Corynebacterium ulcerans
Subsystem of 65058.66 (emmamglass/PATHGENN), a genome-scale metabolic model of Corynebacterium ulcerans. It holds 13 reactions and 4 genes.
The model file names no subsystems; reactions are grouped by the subsystem or pathway that their identifiers have in BiGG, VMH, KEGG or MetaCyc, so a group may be only a fragment of its pathway.
Gene identifiers with a prefix, such as dex:HWD60_13890, appear to be sequence matches in KEGG and can belong to other species.

reaction | equation | compartment | EC | gene rule | PMID
rxn06216_c: (3S)-3-Hydroxyacyl-CoA hydro-lyase | (S)-3-Hydroxyacyl-CoA ⇌ trans-2-Enoyl-CoA + H2O | cytosol | 4.2.1.-, 4.2.1.134, 4.2.1.17 | dex:HWD60_13890 | -
rxn34739_c: 3-Hydroxyacyl-Coa Dehydrogenase (C16:0) | 3-Oxopalmitoyl-CoA + NADH + H+ ⇌ NAD + (S)-3-Hydroxyhexadecanoyl-CoA | cytosol | 1.1.1.211, 1.1.1.35 | cbw:RR42_s3042 | -
rxn34733_c: Enoyl-Coa Hydratase (C16:0) | (S)-3-Hydroxyhexadecanoyl-CoA ⇌ (2E)-Hexadecenoyl-CoA + H2O | cytosol | 4.2.1.17, 4.2.1.74 | cun:Cul210932_0688 or dex:HWD60_13890 or cun:Cul210932_0770 | -
rxn34735_c: 3-Hydroxyacyl-Coa Dehydrogenase (C8:0) | 3-Oxooctanoyl-CoA + NADH + H+ ⇌ NAD + (S)-Hydroxyoctanoyl-CoA | cytosol | 1.1.1.211, 1.1.1.35 | cbw:RR42_s3042 | -
rxn34729_c: Enoyl-Coa Hydratase (C8:0) | (S)-Hydroxyoctanoyl-CoA ⇌ (2E)-Octenoyl-CoA + H2O | cytosol | 4.2.1.17, 4.2.1.74 | cun:Cul210932_0688 or dex:HWD60_13890 or cun:Cul210932_0770 | -
rxn34736_c: 3-Hydroxyacyl-Coa Dehydrogenase (C10:0) | 3-Oxodecanoyl-CoA + NADH + H+ ⇌ NAD + (S)-Hydroxydecanoyl-CoA | cytosol | 1.1.1.211, 1.1.1.35 | cbw:RR42_s3042 | -
rxn34730_c: Enoyl-Coa Hydratase (C10:0) | (S)-Hydroxydecanoyl-CoA ⇌ (2E)-Decenoyl-CoA + H2O | cytosol | 4.2.1.17, 4.2.1.74 | cun:Cul210932_0688 or dex:HWD60_13890 or cun:Cul210932_0770 | -
rxn34737_c: 3-Hydroxyacyl-Coa Dehydrogenase (C12:0) | 3-Oxododecanoyl-CoA + NADH + H+ ⇌ NAD + (S)-3-Hydroxydodecanoyl-CoA | cytosol | 1.1.1.211, 1.1.1.35 | cbw:RR42_s3042 | -
rxn34731_c: Enoyl-Coa Hydratase (C12:0) | (S)-3-Hydroxydodecanoyl-CoA ⇌ (2E)-Dodecenoyl-CoA + H2O | cytosol | 4.2.1.17, 4.2.1.74 | cun:Cul210932_0688 or dex:HWD60_13890 or cun:Cul210932_0770 | -
rxn34734_c: 3-Hydroxyacyl-Coa Dehydrogenase (C6:0) | 3-Oxohexanoyl-CoA + NADH + H+ ⇌ NAD + (S)-Hydroxyhexanoyl-CoA | cytosol | 1.1.1.211, 1.1.1.35 | cbw:RR42_s3042 | -
rxn34728_c: Enoyl-Coa Hydratase (C6:0) | (S)-Hydroxyhexanoyl-CoA ⇌ H2O + (2E)-Hexenoyl-CoA | cytosol | 4.2.1.-, 4.2.1.17, 4.2.1.74 | cun:Cul210932_0688 or dex:HWD60_13890 or cun:Cul210932_0770 | -
rxn34738_c: 3-Hydroxyacyl-Coa Dehydrogenase (C14:0) | 3-Oxotetradecanoyl-CoA + NADH + H+ ⇌ NAD + (S)-3-Hydroxytetradecanoyl-CoA | cytosol | 1.1.1.211, 1.1.1.35 | cbw:RR42_s3042 | -
rxn34732_c: Enoyl-Coa Hydratase (C14:0) | (S)-3-Hydroxytetradecanoyl-CoA ⇌ (2E)-Tetradecenoyl-CoA + H2O | cytosol | 4.2.1.17, 4.2.1.74 | cun:Cul210932_0688 or dex:HWD60_13890 or cun:Cul210932_0770 | -